iXL608_Methylocystis bryophila (xinlia/GEM_iXL608): Alternate Carbon Metabolism
Organism: Methylocystis bryophila
28 reactions and 33 genes.
The model file names no subsystems; reactions are grouped by the subsystem or pathway that their identifiers have in BiGG, VMH, KEGG or MetaCyc, so a group may be only a fragment of its pathway.

1. Acetyl-CoA:acetoacetyl-CoA transferase (ACACCT), EC 2.8.3.8, 2.8.3.9
   Acetyl-CoA + Acetoacetate => Acetate + Acetoacetyl-CoA  (cytosol)
   Genes: DSM21852_36190 or DSM21852_36200

2. Aldehyde dehydrogenase (acetaldehyde, NAD) (ALDD2x), EC 1.2.1.3, 1.2.1.5
   Acetaldehyde + H2O + Nicotinamide adenine dinucleotide => Acetate + 2 H+ + Nicotinamide adenine dinucleotide - reduced  (cytosol)
   Genes: DSM21852_31470

3. Aldehyde dehydrogenase (acetaldehyde, NADP) (ALDD2y), EC 1.2.1.-, 1.2.1.4, 1.2.1.5
   Acetaldehyde + H2O + Nicotinamide adenine dinucleotide phosphate => Acetate + 2 H+ + Nicotinamide adenine dinucleotide phosphate - reduced  (cytosol)
   Genes: DSM21852_00140 or DSM21852_12660

4. Acetyl-CoA:butyrate-CoA transferase (BUTCT), EC 2.8.3.8
   Butyrate (n-C4:0) + Acetyl-CoA => Acetate + Butanoyl-CoA  (cytosol)
   Genes: DSM21852_36190 or DSM21852_36200

5. Galactokinase (GALKr), EC 2.7.1.6
   D-Galactose + ATP => Alpha-D-Galactose 1-phosphate + ADP + H+  (cytosol)
   Genes: DSM21852_17680

6. UDPglucose--hexose-1-phosphate uridylyltransferase (UGLT), EC 2.7.7.12
   Alpha-D-Galactose 1-phosphate + UDPglucose => D-Glucose 1-phosphate + UDPgalactose  (cytosol)
   Genes: DSM21852_17690

7. Phosphoglucomutase (PGMT), EC 5.4.2.2, 5.4.2.5, 5.4.2.8
   D-Glucose 1-phosphate => D-Glucose 6-phosphate  (cytosol)
   Genes: DSM21852_32880

8. UDPglucose 4-epimerase (UDPG4E), EC 5.1.3.2
   UDPglucose <=> UDPgalactose  (cytosol)
   Genes: DSM21852_05080 or DSM21852_20250

9. Glycerol kinase (GLYK), EC 2.7.1.30
   ATP + Glycerol => ADP + Glycerol 3-phosphate + H+  (cytosol)
   Genes: DSM21852_42000

10. Glycerol-3-phosphate dehydrogenase (NADP) (G3PD2), EC 1.1.1.94
   Glycerol 3-phosphate + Nicotinamide adenine dinucleotide phosphate <=> Dihydroxyacetone phosphate + H+ + Nicotinamide adenine dinucleotide phosphate - reduced  (cytosol)
   Genes: DSM21852_38640

11. 3-hydroxyadipyl-CoA dehydrogenase (NAD+) (HADPCOADH3), EC 1.1.1.157, 1.1.1.35
   (3S)-3-Hydroxyadipyl-CoA + Nicotinamide adenine dinucleotide => 3-Oxoadipyl-CoA + H+ + Nicotinamide adenine dinucleotide - reduced  (cytosol)
   Genes: DSM21852_12210 or DSM21852_24150 or DSM21852_36610

12. Hexokinase (D-fructose:ATP) (HEX7), EC 2.7.1.1, 2.7.1.4
   D-Fructose + ATP => ADP + Beta-D-Fructose 6-phosphate + H+  (cytosol)

13. Hydroxypyruvate reductase (NADH) (HPYRRx), EC 1.1.1.26, 1.1.1.29, 1.1.1.81
   Hydroxypyruvate + H+ + Nicotinamide adenine dinucleotide - reduced => (R)-Glycerate + Nicotinamide adenine dinucleotide  (cytosol)
   Genes: DSM21852_10780 or DSM21852_20510

14. 3-Methylbutanoyl-CoA:(acceptor) 2,3-oxidoreductase (MBCOAi), EC 1.3.8.4, 1.3.8.7, 1.3.99.10
   Isovaleryl-CoA + Flavin adenine dinucleotide oxidized => 3-Methylbut-2-enoyl-CoA + Flavin adenine dinucleotide reduced  (cytosol)
   Genes: DSM21852_18250

15. Methylmalonyl-CoA mutase (MMM2), EC 5.4.99.2
   Succinyl-CoA => (R)-Methylmalonyl-CoA  (cytosol)
   Genes: DSM21852_05170 or DSM21852_08770

16. Methylmalonyl-CoA epimerase (MME), EC 5.1.99.1
   (R)-Methylmalonyl-CoA => (S)-Methylmalonyl-CoA  (cytosol)
   Genes: DSM21852_30460

17. Methylmalonyl-CoA decarboxylase (MMCD), EC 4.1.1.41, 4.1.1.9
   (S)-Methylmalonyl-CoA + H+ => Propanoyl-CoA + CO2  (cytosol)
   Genes: DSM21852_29680

18. Propanoyl-CoA:NADP+ 2-oxidoreductase (PCNO), EC 1.3.1.-, 1.3.1.84
   Nicotinamide adenine dinucleotide phosphate + Propanoyl-CoA => H+ + Nicotinamide adenine dinucleotide phosphate - reduced + Propenoyl-CoA  (cytosol)
   Genes: DSM21852_38990

19. Phosphate acetyltransferase (PTA2), EC 2.3.1.222, 2.3.1.8
   Phosphate + Propanoyl-CoA <=> Coenzyme A + Propanoyl phosphate  (cytosol)
   Genes: DSM21852_38620

20. Propionate kinase (PPAKr), EC 2.7.2.15
   Propanoyl phosphate + ADP => Propionate (n-C3:0) + ATP  (cytosol)
   Genes: DSM21852_09870

21. Phosphofructokinase (PFK_2), EC 2.7.1.11, 2.7.1.144, 2.7.1.56
   D-Tagatose 6-phosphate + ATP => D-Tagatose 1,6-biphosphate + ADP + H+  (cytosol)
   Genes: DSM21852_04580

22. Phosphoglycolate phosphatase (PGLYCP), EC 3.1.3.18
   2-Phosphoglycolate + H2O => Glycolate + Phosphate  (cytosol)
   Genes: DSM21852_09930 or DSM21852_12460

23. Glycolate oxidase (GLYCTO2)
   Glycolate + Ubiquinone-8 => Glyoxylate + Ubiquinol-8  (cytosol)
   Genes: DSM21852_32490 or DSM21852_32500 or DSM21852_32510

24. Glycine transaminase (GLYTA), EC 2.6.1.4, 2.6.1.44
   L-Glutamate + Glyoxylate <=> 2-Oxoglutarate + Glycine  (cytosol)
   Genes: DSM21852_20500

25. Phosphomannomutase (PMANM), EC 5.4.2.8
   D-Mannose 1-phosphate <=> D-Mannose 6-phosphate  (cytosol)
   Genes: DSM21852_32880

26. Phosphopentomutase (PPM), EC 5.4.2.2, 5.4.2.7
   Alpha-D-Ribose 1-phosphate <=> Alpha-D-Ribose 5-phosphate  (cytosol)
   Genes: DSM21852_32880

27. Trehalose-phosphatase (TRE6PP), EC 3.1.3.12
   Alpha,alpha'-Trehalose 6-phosphate + H2O => Trehalose + Phosphate  (cytosol)
   Genes: DSM21852_04350

28. Arabinose-5-phosphate isomerase (A5PISO), EC 5.3.1.13
   D-Ribulose 5-phosphate <=> D-Arabinose 5-phosphate  (cytosol)